De Novo Triacylglycerol Biosynthesis TG(18:3(6Z,9Z,12Z)/22:1(13Z)/18:4(6Z,9Z,12Z,15Z)) (SMP0024573, PW025448)

Organism: Homo sapiens
Category: Metabolite Pathway / Metabolic

Description
A triglyceride (TG, triacylglycerol, TAG, or triacylglyceride) is an ester derived from glycerol and three fatty acids. Triglycerides are the main constituents of body fat in humans and other animals, as well as vegetable fat. They are also present in the blood to enable the bidirectional transference of adipose fat and blood glucose from the liver, and are a major component of human skin oils. (Wikipedia) De novo biosynthesis of triglycerides is also known as the phosphatidic acid pathway, and it is mainly associated with the liver and adipose tissue. All membrane-localized enzymes are coloured dark green in the image. First, dihydroxyacetone phosphate (or glycerone phosphate) from glycolysis is used by the cytosolic enzyme glycerol-3-phosphate dehydrogenase [NAD(+)] to synthesize sn-glycerol 3-phosphate. Second, the mitochondrial outer membrane enzyme glycerol-3-phosphate acyltransferase esterifies an acyl-group to the sn-1 position of sn-glycerol 3-phosphate to form 1-acyl-sn-glycerol 3-phosphate (lysophosphatidic acid or LPA). The next three steps are localized to the endoplasmic reticulum membrane. The enzyme 1-acyl-sn-glycerol-3-phosphate acyltransferase converts LPA into phosphatidic acid (1,2-diacyl-sn-glycerol 3-phosphate) by esterifying an acyl-group to the sn-2 position of the glycerol backbone. Next, magnesium-dependent phosphatidate phosphatase catalyzes the conversion of phosphatidic acid into diacylglycerol. Last, the enzyme diacylglycerol O-acyltransferase synthesizes triacylglycerol from diacylglycerol and a fatty acyl-CoA.

Steps
1. NADH + Dihydroxyacetone phosphate + Hydrogen Ion => NAD + Glycerol 3-phosphate; enzyme: Glycerol-3-phosphate dehydrogenase [NAD(+)], cytoplasmic (GPD1)
2. gamma-Linolenoyl-CoA + Glycerol 3-phosphate => Coenzyme A + LPA(18:3(6Z,9Z,12Z)/0:0); enzyme: Glycerol-3-phosphate acyltransferase 1, mitochondrial (GPAM)
3. LPA(18:3(6Z,9Z,12Z)/0:0) + Erucoyl-CoA => Coenzyme A + PA(18:3(6Z,9Z,12Z)/22:1(13Z)); enzyme: 1-acyl-sn-glycerol-3-phosphate acyltransferase alpha (AGPAT1)
4. Water + PA(18:3(6Z,9Z,12Z)/22:1(13Z)) => DG(18:3(6Z,9Z,12Z)/22:1(13Z)/0:0) + Phosphate; enzyme: Phosphatidate phosphatase LPIN1 (LPIN1)
5. DG(18:3(6Z,9Z,12Z)/22:1(13Z)/0:0) + Stearidonoyl-CoA => Coenzyme A + TG(18:3(6Z,9Z,12Z)/22:1(13Z)/18:4(6Z,9Z,12Z,15Z)); enzyme: Diacylglycerol O-acyltransferase 1 (DGAT1)

Linked pathways
Glycolysis via Dihydroxyacetone phosphate

Proteins
Glycerol-3-phosphate acyltransferase 1, mitochondrial (GPAM, Q9HCL2); Glycerol-3-phosphate dehydrogenase [NAD(+)], cytoplasmic (GPD1, P21695); 1-acyl-sn-glycerol-3-phosphate acyltransferase alpha (AGPAT1, Q99943); Diacylglycerol O-acyltransferase 1 (DGAT1, O75907); Phosphatidate phosphatase LPIN1 (LPIN1, Q14693)

Metabolites
Coenzyme A; DG(18:3(6Z,9Z,12Z)/22:1(13Z)/0:0); Dihydroxyacetone phosphate; Erucoyl-CoA; Glycerol 3-phosphate; Hydrogen Ion; LPA(18:3(6Z,9Z,12Z)/0:0); NAD; NADH; PA(18:3(6Z,9Z,12Z)/22:1(13Z)); Phosphate; Stearidonoyl-CoA; TG(18:3(6Z,9Z,12Z)/22:1(13Z)/18:4(6Z,9Z,12Z,15Z)); Water; gamma-Linolenoyl-CoA

References
PMID 18238778, PMID 21873652, PMID 16214399, PMID 8944226, PMID 24549054, PMID 7772607, PMID 14702039, PMID 17974005